bsubtilis (hollowjellyfish0405/GEM-Analysis-gapseq-AlphaGEM-Zebrafish): L-threonine degradation V
Organism: an organism or community that the file does not name
5 reactions and 11 genes.

- L-Serine → Pyruvate + NH3 in the cytosol. L-serine ammonia-lyase (EC 4.3.1.17, 4.2.1.13), encoded by sp_O34607_O34607 and sp_O34635_O34635 and sp_P37946_P37946.
- L-Threonine → NH3 + 2-Oxobutyrate in the cytosol. L-threonine ammonia-lyase (2-oxobutanoate-forming) (EC 4.3.1.19, 4.2.1.16), encoded by sp_P37946_P37946.
- NAD + CoA + 3-Methyl-2-oxobutanoate → CO2 + NADH + Isobutyryl-CoA in the cytosol. 3-methyl-2-oxobutanoate:NAD+ oxidoreductase (CoA-mehtylpropanoylating) (EC 1.2.1.25), encoded by (sp_O34324_O34324 or sp_P21880_P21880 or sp_P54533_P54533) and (sp_O34591_O34591 or sp_P21882_P21882 or sp_P37941_P37941) and (sp_P21881_P21881 or sp_P37940_P37940).
- NAD + CoA + 4MOP → CO2 + NADH + Isovaleryl-CoA in the cytosol. 4-methyl-2-oxopentanoate:NAD+ oxidoreductase (CoA-mehtylpropanoylating) (EC 1.2.1.25), encoded by (sp_O34324_O34324 or sp_P21880_P21880 or sp_P54533_P54533) and (sp_O34591_O34591 or sp_P21882_P21882 or sp_P37941_P37941) and (sp_P21881_P21881 or sp_P37940_P37940).
- NAD + CoA + 3MOP → CO2 + NADH + 2-Methylbutyryl-CoA in the cytosol. (S)-3-methyl-2-oxopentanoate:NAD+ 2-oxidoreductase (CoA-methylbutanoylating) (EC 1.2.1.25), encoded by (sp_O34324_O34324 or sp_P21880_P21880 or sp_P54533_P54533) and (sp_O34591_O34591 or sp_P21882_P21882 or sp_P37941_P37941) and (sp_P21881_P21881 or sp_P37940_P37940).